1358410.3 (emmamglass/Bacterial_Pathogens_GENRE_Database): Histidine metabolism
Organism: Campylobacter coli 15-537360
11 reactions and 11 genes.
The model file names no subsystems; reactions are grouped by the subsystem or pathway that their identifiers have in BiGG, VMH, KEGG or MetaCyc, so a group may be only a fragment of its pathway.
The model names genes by KEGG entries, such as ccq:N149_0163. These are probably homologs, not this organism's own genes.

reaction | equation | compartment | EC | gene rule | PMID
rxn19213_c: Phosphoribosyladenosine Triphosphate:Pyrophosphate Phosphoribosyltransferase | ATP + PRPP → Phosphoribosyl-ATP + PPi + H+ | cytosol | 2.4.2.17 | ccq:N149_0163 | -
rxn19898_c: Phosphoribosyl-Atp Pyrophosphatase | H2O + Phosphoribosyl-ATP → Phosphoribosyl-AMP + PPi + 2 H+ | cytosol | 3.6.1.31 | ccq:N149_0157 | -
rxn30697_c: 1-(5-phospho-D-ribosyl)-AMP 1,6-hydrolase | H2O + Phosphoribosyl-AMP ⇌ phosphoribosylformiminoaicar-phosphate | cytosol | 3.5.4.19 | ccq:N149_0157 | -
rxn20608_c: 1-(5-Phosphoribosyl)-5-[(5-Phosphoribosylamino)Methylideneamino]Imidazole-4-Carboxamide Ketol-Isomerase | phosphoribosylformiminoaicar-phosphate ⇌ phosphoribulosylformimino-AICAR-phosphate | cytosol | 5.3.1.16 | ccq:N149_0159 | -
rxn19830_c: GLUTAMIDOTRANS-RXN | phosphoribulosylformimino-AICAR-phosphate + L-Glutamine → D-erythro-imidazol-glycerol-phosphate + AICAR + L-Glutamate + H+ | cytosol | 2.4.2.-, 4.1.3.-, 4.3.2.10 | rsy:RSUY_05230 or ccq:N149_0160 or ccq:N149_0158 or ccq:N149_1278 or cjn:ICDCCJ07001_1260 | -
rxn38148_c: 5-Amino-2-oxopentanoate:2-oxoglutarate aminotransferase | imidazole acetol-phosphate + L-Glutamate ⇌ L-histidinol-phosphate + 2-Oxoglutarate | cytosol | 2.6.1.9 | ccc:G157_07065 | -
rxn30698_c: HISTIDPHOS-RXN | H2O + L-histidinol-phosphate → Phosphate + L-Histidinol | cytosol | 3.1.3.15 | ccc:G157_00845 | -
rxn19896_c: Histidinol dehydrogenase | L-Histidinol + NAD ⇌ NADH + H+ + L-Histidinal | cytosol | 1.1.1.23 | ccq:N149_0162 | -
rxn19892_c: Histidinal dehydrogenase | L-Histidinal + H2O + NAD ⇌ L-Histidine + NADH + 2 H+ | cytosol | 1.1.1.23 | ccq:N149_0162 | -
rxn00866_c: L-Histidine Carboxy-Lyase (Histamine-Forming) | H+ + L-Histidine → Histamine + CO2 | cytosol | 4.1.1.22, 4.1.1.28 | - | -
rxn30708_c: D-erythro-1-(Imidazol-4-yl)glycerol 3-phosphate hydro-lyase | D-erythro-imidazol-glycerol-phosphate → H2O + imidazole acetol-phosphate | cytosol | 4.2.1.19 | ccc:G157_00845 | -